One subsystem of blankName (saracardoso/Metabolic_Models), a genome-scale metabolic model of Homo sapiens: 4034 reactions and 586 genes (part 8 of 21).

reaction | equation | compartment | EC | gene rule | PMID
Transport of Methionine by Y+Lat1 Or Y+Lat2 with Symporter of H | arginine [cytosol] + H+ [extracellular] + methionine [extracellular] -> arginine [extracellular] + H+ [cytosol] + methionine [cytosol] | several | - | (SLC7A6 and SLC3A2) or (SLC7A7 and SLC3A2) | 11546643, 18195088
MAR05741 | methionine [cytosol] + Na+ [extracellular] + proline [extracellular] -> methionine [extracellular] + Na+ [cytosol] + proline [cytosol] | several | - | SLC7A6 | 14770309, 14770310
Methionine Transport by B0At3 | chloride [extracellular] + methionine [extracellular] + Na+ [extracellular] -> chloride [cytosol] + methionine [cytosol] + Na+ [cytosol] | several | - | CLTRN and SLC6A18 | - Closed in the default model.
MAR05771 | methionine [cytosol] + Na+ [extracellular] + valine [extracellular] -> methionine [extracellular] + Na+ [cytosol] + valine [cytosol] | several | - | SLC7A6 | 14770309, 14770310
MAR05673 | Na+ [extracellular] + tryptophan [extracellular] + valine [cytosol] -> Na+ [cytosol] + tryptophan [cytosol] + valine [extracellular] | several | - | SLC7A6 or SLC7A5 | 14770309, 14770310 Closed in the default model.
MAR05080 | tryptophan [cytosol] -> tryptophan [extracellular] | several | - | (SLC7A8 and SLC3A2) or SLC7A2 or SLC7A5 or SLC16A10 or SLC36A1 or SLC7A1 or SLC43A1 or SLC7A7 or SLC7A3 or SLC43A2 | 12930836, 16288981, 911815, 10049700, 10574970, 11389679, 11557028, 11564694, 12824232, 14574404 Closed in the default model.
MAR05317 | Na+ [extracellular] + tryptophan [extracellular] -> Na+ [cytosol] + tryptophan [cytosol] | several | - | SLC6A19 or SLC6A14 | - Closed in the default model.
MAR05524 | tryptophan [cytosol] + tyrosine [extracellular] -> tryptophan [extracellular] + tyrosine [cytosol] | several | - | SLC7A5 | 14770309, 14770310 Closed in the default model.
MAR05523 | phenylalanine [cytosol] + tryptophan [extracellular] -> phenylalanine [extracellular] + tryptophan [cytosol] | several | - | SLC7A5 | 14770309, 14770310 Closed in the default model.
MAR05680 | Na+ [extracellular] + phenylalanine [extracellular] + serine [cytosol] -> Na+ [cytosol] + phenylalanine [cytosol] + serine [extracellular] | several | - | SLC7A6 | 14770309, 14770310
MAR05533 | phenylalanine [cytosol] + tyrosine [extracellular] -> phenylalanine [extracellular] + tyrosine [cytosol] | several | - | SLC7A5 or ABCA1 | 14770309, 14770310 Closed in the default model.
MAR05682 | Na+ [extracellular] + phenylalanine [extracellular] + tryptophan [cytosol] -> Na+ [cytosol] + phenylalanine [cytosol] + tryptophan [extracellular] | several | - | SLC7A6 | 14770309, 14770310
MAR05536 | phenylalanine [cytosol] + proline [extracellular] -> phenylalanine [extracellular] + proline [cytosol] | several | - | SLC7A5 or ABCA1 | 14770309, 14770310 Closed in the default model.
MAR05683 | Na+ [extracellular] + phenylalanine [extracellular] + tyrosine [cytosol] -> Na+ [cytosol] + phenylalanine [cytosol] + tyrosine [extracellular] | several | - | SLC7A6 | 14770309, 14770310
MAR05538 | phenylalanine [cytosol] + valine [extracellular] -> phenylalanine [extracellular] + valine [cytosol] | several | - | SLC7A5 or ABCA1 | 14770309, 14770310 Closed in the default model.
MAR05686 | Na+ [extracellular] + phenylalanine [extracellular] + proline [cytosol] -> Na+ [cytosol] + phenylalanine [cytosol] + proline [extracellular] | several | - | SLC7A6 | 14770309, 14770310
MAR05539 | phenylalanine [cytosol] + threonine [extracellular] -> phenylalanine [extracellular] + threonine [cytosol] | several | - | SLC7A5 or ABCA1 | 14770309, 14770310 Closed in the default model.
MAR05688 | Na+ [extracellular] + phenylalanine [extracellular] + valine [cytosol] -> Na+ [cytosol] + phenylalanine [cytosol] + valine [extracellular] | several | - | SLC7A6 | 14770309, 14770310
MAR05637 | Na+ [extracellular] + phenylalanine [cytosol] + serine [extracellular] -> Na+ [cytosol] + phenylalanine [extracellular] + serine [cytosol] | several | - | SLC7A6 or SLC7A5 | 14770309, 14770310 Closed in the default model.
MAR05689 | Na+ [extracellular] + phenylalanine [extracellular] + threonine [cytosol] -> Na+ [cytosol] + phenylalanine [cytosol] + threonine [extracellular] | several | - | SLC7A6 | 14770309, 14770310
MAR05667 | Na+ [extracellular] + phenylalanine [cytosol] + tryptophan [extracellular] -> Na+ [cytosol] + phenylalanine [extracellular] + tryptophan [cytosol] | several | - | SLC7A6 or SLC7A5 | 14770309, 14770310 Closed in the default model.
Transport of L-Phenylalanine by Atb0 Transporter | chloride [extracellular] + 2 Na+ [extracellular] + phenylalanine [extracellular] -> chloride [cytosol] + 2 Na+ [cytosol] + phenylalanine [cytosol] | several | - | SLC6A14 | 18195088 Closed in the default model.
MAR05698 | Na+ [extracellular] + phenylalanine [cytosol] + tyrosine [extracellular] -> Na+ [cytosol] + phenylalanine [extracellular] + tyrosine [cytosol] | several | - | SLC7A6 | 14770309, 14770310
Transport of Phenylalanine by Y+Lat1 Or Y+Lat2 with Symport of H | arginine [cytosol] + H+ [extracellular] + phenylalanine [extracellular] -> arginine [extracellular] + H+ [cytosol] + phenylalanine [cytosol] | several | - | (SLC7A6 and SLC3A2) or (SLC7A7 and SLC3A2) | 11546643, 18195088
MAR05743 | Na+ [extracellular] + phenylalanine [cytosol] + proline [extracellular] -> Na+ [cytosol] + phenylalanine [extracellular] + proline [cytosol] | several | - | SLC7A6 | 14770309, 14770310
Transport of L-Kynurenine | phenylalanine [cytosol] + kynurenine [extracellular] <-> kynurenine [cytosol] + phenylalanine [extracellular] | several | - | SLC7A8 | -
Phenylalanine Transport by B0At3 | chloride [extracellular] + Na+ [extracellular] + phenylalanine [extracellular] -> chloride [cytosol] + Na+ [cytosol] + phenylalanine [cytosol] | several | - | CLTRN and SLC6A18 | - Closed in the default model.
MAR05773 | Na+ [extracellular] + phenylalanine [cytosol] + valine [extracellular] -> Na+ [cytosol] + phenylalanine [extracellular] + valine [cytosol] | several | - | SLC7A6 | 14770309, 14770310
Transport of Methyl-Histidine by System L Transport (Lat2) | phenylalanine [cytosol] + 3-Methylhistidine [extracellular] <-> phenylalanine [extracellular] + 3-Methylhistidine [cytosol] | several | 3.1.1.4 | - | 2506342
Transport of Methyl-Histidine by System N Transport | Na+ [cytosol] + 3-Methylhistidine [cytosol] -> Na+ [extracellular] + 3-Methylhistidine [extracellular] | several | 3.1.1.4 | - | 2506342 Closed in the default model.
Transport of Methyl-Histidine by System L Transport (Lat1) | leucine [cytosol] + 3-Methylhistidine [extracellular] -> leucine [extracellular] + 3-Methylhistidine [cytosol] | several | 3.1.1.4 | - | 2506342 Closed in the default model.
MAR05703 | Na+ [extracellular] + tyrosine [extracellular] + valine [cytosol] -> Na+ [cytosol] + tyrosine [cytosol] + valine [extracellular] | several | - | SLC7A6 | 14770309, 14770310
MAR05074 | tyrosine [cytosol] -> tyrosine [extracellular] | several | - | (SLC7A8 and SLC3A2) or SLC7A2 or SLC7A5 or SLC16A10 or SLC36A1 or SLC7A1 or SLC43A1 or SLC7A7 or SLC7A3 or SLC43A2 | 12930836, 16288981, 911815, 10049700, 10574970, 11389679, 11557028, 11564694, 12824232, 14574404 Closed in the default model.
MAR05318 | Na+ [extracellular] + tyrosine [extracellular] -> Na+ [cytosol] + tyrosine [cytosol] | several | - | SLC6A19 or SLC6A14 | - Closed in the default model.
MAR05546 | tyrosine [cytosol] + valine [extracellular] -> tyrosine [extracellular] + valine [cytosol] | several | - | SLC7A5 | 14770309, 14770310 Closed in the default model.
MAR05544 | proline [cytosol] + tyrosine [extracellular] -> proline [extracellular] + tyrosine [cytosol] | several | - | SLC7A5 | 14770309, 14770310 Closed in the default model.
MAR05322 | Na+ [extracellular] + proline [extracellular] -> Na+ [cytosol] + proline [cytosol] | several | - | SLC6A7 or SLC6A15 or SLC38A1 or SLC38A2 or SLC38A4 or SLC6A20 | 12845534, 10823827, 11452978, 15632147 Closed in the default model.
MAR05087 | proline [cytosol] -> proline [extracellular] | several | - | SLC7A2 or SLC7A8 or SLC7A5 or SLC36A1 or SLC7A1 or SLC43A1 or SLC7A7 or SLC7A3 or SLC43A2 | 12930836, 16288981, 911815, 10049700, 10574970, 11389679, 11557028, 11564694, 12824232, 14574404 Closed in the default model.
MAR05740 | Na+ [extracellular] + proline [extracellular] + serine [cytosol] -> Na+ [cytosol] + proline [cytosol] + serine [extracellular] | several | - | SLC7A6 | 14770309, 14770310
MAR05506 | proline [cytosol] + serine [extracellular] -> proline [extracellular] + serine [cytosol] | several | - | SLC7A5 | 14770309, 14770310 Closed in the default model.
MAR05742 | Na+ [extracellular] + proline [extracellular] + tryptophan [cytosol] -> Na+ [cytosol] + proline [cytosol] + tryptophan [extracellular] | several | - | SLC7A6 | 14770309, 14770310
MAR05527 | proline [cytosol] + tryptophan [extracellular] -> proline [extracellular] + tryptophan [cytosol] | several | - | SLC7A5 or ABCA1 | 14770309, 14770310 Closed in the default model.
MAR05744 | Na+ [extracellular] + proline [extracellular] + tyrosine [cytosol] -> Na+ [cytosol] + proline [cytosol] + tyrosine [extracellular] | several | - | SLC7A6 | 14770309, 14770310
MAR05564 | proline [cytosol] + valine [extracellular] -> proline [extracellular] + valine [cytosol] | several | - | SLC7A5 | 14770309, 14770310 Closed in the default model.
MAR05748 | Na+ [extracellular] + proline [extracellular] + valine [cytosol] -> Na+ [cytosol] + proline [cytosol] + valine [extracellular] | several | - | SLC7A6 | 14770309, 14770310
MAR05565 | proline [cytosol] + threonine [extracellular] -> proline [extracellular] + threonine [cytosol] | several | - | SLC7A5 | 14770309, 14770310 Closed in the default model.
MAR05749 | Na+ [extracellular] + proline [extracellular] + threonine [cytosol] -> Na+ [cytosol] + proline [cytosol] + threonine [extracellular] | several | - | SLC7A6 | 14770309, 14770310
MAR05641 | Na+ [extracellular] + proline [cytosol] + serine [extracellular] -> Na+ [cytosol] + proline [extracellular] + serine [cytosol] | several | - | SLC7A6 or SLC7A5 | 14770309, 14770310 Closed in the default model.
MAR05879 | Na+ [extracellular] + ornithine [cytosol] + proline [extracellular] -> Na+ [cytosol] + ornithine [extracellular] + proline [cytosol] | several | - | SLC7A6 | 14770309, 14770310
MAR05942 | ornithine [extracellular] + serine [cytosol] -> ornithine [cytosol] + serine [extracellular] | several | - | SLC7A9 and SLC7A6 and SLC3A1 | 14770309, 14770310
MAR05889 | Na+ [extracellular] + ornithine [cytosol] + valine [extracellular] -> Na+ [cytosol] + ornithine [extracellular] + valine [cytosol] | several | - | SLC7A6 | 14770309, 14770310
MAR05943 | methionine [cytosol] + ornithine [extracellular] -> methionine [extracellular] + ornithine [cytosol] | several | - | SLC7A9 and SLC7A6 and SLC3A1 | 14770309, 14770310
MAR05894 | Na+ [extracellular] + ornithine [cytosol] + threonine [extracellular] -> Na+ [cytosol] + ornithine [extracellular] + threonine [cytosol] | several | - | SLC7A6 | 14770309, 14770310
MAR05944 | ornithine [extracellular] + tryptophan [cytosol] -> ornithine [cytosol] + tryptophan [extracellular] | several | - | SLC7A9 and SLC7A6 and SLC3A1 | 14770309, 14770310
MAR05665 | Na+ [extracellular] + serine [cytosol] + tryptophan [extracellular] -> Na+ [cytosol] + serine [extracellular] + tryptophan [cytosol] | several | - | SLC7A6 or SLC7A5 | 14770309, 14770310 Closed in the default model.
MAR05636 | Na+ [extracellular] + serine [extracellular] + tryptophan [cytosol] -> Na+ [cytosol] + serine [cytosol] + tryptophan [extracellular] | several | - | SLC7A6 or SLC7A5 | 14770309, 14770310 Closed in the default model.
MAR05509 | serine [cytosol] + threonine [extracellular] -> serine [extracellular] + threonine [cytosol] | several | - | SLC7A5 | 14770309, 14770310 Closed in the default model.
MAR05638 | Na+ [extracellular] + serine [extracellular] + tyrosine [cytosol] -> Na+ [cytosol] + serine [cytosol] + tyrosine [extracellular] | several | - | SLC7A6 or SLC7A5 | 14770309, 14770310 Closed in the default model.
MAR05695 | Na+ [extracellular] + serine [cytosol] + tyrosine [extracellular] -> Na+ [cytosol] + serine [extracellular] + tyrosine [cytosol] | several | - | SLC7A6 | 14770309, 14770310
MAR06374 | H+ [extracellular] + serine [extracellular] -> H+ [cytosol] + serine [cytosol] | several | - | SLC36A1 or SLC36A4 or SLC36A3 or SLC36A2 | 12748860 Closed in the default model.
MAR05770 | Na+ [extracellular] + serine [cytosol] + valine [extracellular] -> Na+ [cytosol] + serine [extracellular] + valine [cytosol] | several | - | SLC7A6 | 14770309, 14770310
MAR06375 | Na+ [extracellular] + serine [extracellular] -> Na+ [cytosol] + serine [cytosol] | several | - | SLC6A15 or SLC38A1 or SLC38A2 or SLC38A4 or SLC6A19 or SLC6A14 | 12845534, 10823827, 11452978, 15632147 Closed in the default model.
MAR05785 | Na+ [extracellular] + serine [cytosol] + threonine [extracellular] -> Na+ [cytosol] + serine [extracellular] + threonine [cytosol] | several | - | SLC7A6 or SLC1A5 or SLC1A4 | 14770309, 14770310 Closed in the default model.
MAR06381 | H+ [cytosol] + Na+ [extracellular] + serine [extracellular] -> H+ [extracellular] + Na+ [cytosol] + serine [cytosol] | several | - | SLC38A5 or SLC38A1 or SLC38A2 or SLC38A4 or SLC6A14 | 12845534 Closed in the default model.
MAR08687 | cystine [extracellular] + serine [cytosol] -> cystine [cytosol] + serine [extracellular] | several | - | SLC7A9 and SLC7A6 and SLC3A1 | -
MAR08735 | H+ [cytosol] + 2 Na+ [extracellular] + serine [extracellular] -> H+ [extracellular] + 2 Na+ [cytosol] + serine [cytosol] | several | - | SLC38A5 | - Closed in the default model.
MAR05114 | serine [cytosol] -> serine [mitochondria] | several | - | SFXN1 or SFXN3 | 30442778 Closed in the default model.
MAR04468 | serine [cytosol] -> serine [peroxisome] | several | - | - | - Closed in the default model.
MAR09600 | chloride [extracellular] + 2 Na+ [extracellular] + serine [extracellular] -> chloride [cytosol] + 2 Na+ [cytosol] + serine [cytosol] | several | - | SLC6A9 or SLC6A14 | - Closed in the default model.
Serine Transport by B0At3 | chloride [extracellular] + Na+ [extracellular] + serine [extracellular] -> chloride [cytosol] + Na+ [cytosol] + serine [cytosol] | several | - | CLTRN and SLC6A18 | - Closed in the default model.
MAR05674 | Na+ [extracellular] + threonine [cytosol] + tryptophan [extracellular] -> Na+ [cytosol] + threonine [extracellular] + tryptophan [cytosol] | several | - | SLC7A6 or SLC7A5 | 14770309, 14770310 Closed in the default model.
MAR05786 | methionine [cytosol] + Na+ [extracellular] + threonine [extracellular] -> methionine [extracellular] + Na+ [cytosol] + threonine [cytosol] | several | - | SLC7A6 | 14770309, 14770310
MAR05704 | Na+ [extracellular] + threonine [cytosol] + tyrosine [extracellular] -> Na+ [cytosol] + threonine [extracellular] + tyrosine [cytosol] | several | - | SLC7A6 | 14770309, 14770310
MAR05787 | Na+ [extracellular] + threonine [extracellular] + tryptophan [cytosol] -> Na+ [cytosol] + threonine [cytosol] + tryptophan [extracellular] | several | - | SLC7A6 | 14770309, 14770310
MAR05779 | Na+ [extracellular] + threonine [cytosol] + valine [extracellular] -> Na+ [cytosol] + threonine [extracellular] + valine [cytosol] | several | - | SLC7A6 | 14770309, 14770310
MAR05788 | Na+ [extracellular] + phenylalanine [cytosol] + threonine [extracellular] -> Na+ [cytosol] + phenylalanine [extracellular] + threonine [cytosol] | several | - | SLC7A6 | 14770309, 14770310
MAR05920 | lysine [extracellular] + threonine [cytosol] -> lysine [cytosol] + threonine [extracellular] | several | - | SLC7A9 and SLC7A6 and SLC3A1 | 14770309, 14770310
MAR05789 | Na+ [extracellular] + threonine [extracellular] + tyrosine [cytosol] -> Na+ [cytosol] + threonine [cytosol] + tyrosine [extracellular] | several | - | SLC7A6 | 14770309, 14770310
MAR05952 | ornithine [extracellular] + threonine [cytosol] -> ornithine [cytosol] + threonine [extracellular] | several | - | SLC7A9 and SLC7A6 and SLC3A1 | 14770309, 14770310
MAR05791 | leucine [cytosol] + Na+ [extracellular] + threonine [extracellular] -> leucine [extracellular] + Na+ [cytosol] + threonine [cytosol] | several | - | SLC7A6 | 14770309, 14770310
MAR05968 | histidine [extracellular] + threonine [cytosol] -> histidine [cytosol] + threonine [extracellular] | several | - | SLC7A9 and SLC7A6 and SLC3A1 | 14770309, 14770310
MAR05792 | Na+ [extracellular] + proline [cytosol] + threonine [extracellular] -> Na+ [cytosol] + proline [extracellular] + threonine [cytosol] | several | - | SLC7A6 | 14770309, 14770310
MAR06373 | H+ [extracellular] + proline [extracellular] -> H+ [cytosol] + proline [cytosol] | several | - | SLC36A1 or SLC36A4 or SLC36A3 or SLC36A2 | 12748860 Closed in the default model.
MAR05671 | Na+ [extracellular] + proline [cytosol] + tryptophan [extracellular] -> Na+ [cytosol] + proline [extracellular] + tryptophan [cytosol] | several | - | SLC7A6 or SLC7A5 | 14770309, 14770310 Closed in the default model.
MAR08938 | 2 Na+ [extracellular] + proline [extracellular] -> 2 Na+ [cytosol] + proline [cytosol] | several | - | SLC6A7 | - Closed in the default model.
MAR05701 | Na+ [extracellular] + proline [cytosol] + tyrosine [extracellular] -> Na+ [cytosol] + proline [extracellular] + tyrosine [cytosol] | several | - | SLC7A6 | 14770309, 14770310
MAR09617 | chloride [extracellular] + Na+ [extracellular] + proline [extracellular] -> chloride [cytosol] + Na+ [cytosol] + proline [cytosol] | several | - | SLC6A7 | - Closed in the default model.
MAR05777 | Na+ [extracellular] + proline [cytosol] + valine [extracellular] -> Na+ [cytosol] + proline [extracellular] + valine [cytosol] | several | - | SLC7A6 | 14770309, 14770310
Transport of L-Proline by the Apical Imino Amino Acid Transporters | chloride [extracellular] + 2 Na+ [extracellular] + proline [extracellular] -> chloride [cytosol] + 2 Na+ [cytosol] + proline [cytosol] | several | - | CLTRN and SLC6A20 | 19657969, 15632147, 18195088, 18400692 Closed in the default model.
MAR05917 | lysine [extracellular] + proline [cytosol] -> lysine [cytosol] + proline [extracellular] | several | - | SLC7A9 and SLC7A6 and SLC3A1 | 14770309, 14770310
MAR05949 | ornithine [extracellular] + proline [cytosol] -> ornithine [cytosol] + proline [extracellular] | several | - | SLC7A9 and SLC7A6 and SLC3A1 | 14770309, 14770310
MAR04963 | glutamate [mitochondria] + proline [cytosol] -> glutamate [cytosol] + proline [mitochondria] | several | - | - | 11004451, 8898903 Closed in the default model.
MAR04931 | cystine [extracellular] + glutamate [cytosol] -> cystine [cytosol] + glutamate [extracellular] | several | - | SLC7A11 and SLC3A2 | 14770309, 14770310
MAR04932 | glutamate [extracellular] + H+ [extracellular] + K+ [cytosol] + 3 Na+ [extracellular] -> glutamate [cytosol] + H+ [cytosol] + K+ [extracellular] + 3 Na+ [cytosol] | several | - | SLC1A3 or SLC1A6 or SLC1A1 or SLC1A2 or SLC1A7 | 14530974 Closed in the default model.
MAR05332 | ATP [cytosol] + glutamate [cytosol] + H2O [cytosol] -> ADP [cytosol] + glutamate [extracellular] + H+ [cytosol] + Pi [cytosol] | several | - | SLC17A6 or SLC17A7 or SLC17A8 | - Closed in the default model.
MAR05330 | glutamate [extracellular] + Na+ [extracellular] -> glutamate [cytosol] + Na+ [cytosol] | several | - | SLC1A3 or SLC1A6 or SLC1A1 or SLC1A2 or SLC1A7 or SLC6A19 or SLC25A20 | 10823827 Closed in the default model.
MAR03825 | aspartate [mitochondria] + glutamate [cytosol] + H+ [inner mitochondria] -> aspartate [cytosol] + glutamate [mitochondria] + H+ [mitochondria] | several | - | SLC25A13 or SLC25A12 | 14598172, 18406340 Closed in the default model.
MAR09737 | aspartate [cytosol] -> aspartate [extracellular] | several | - | - | -
MAR05328 | aspartate [extracellular] + Na+ [extracellular] -> aspartate [cytosol] + Na+ [cytosol] | several | - | SLC1A3 or SLC1A6 or SLC1A1 or SLC1A2 or SLC25A20 | 10823827 Closed in the default model.
MAR03863 | 3-sulfinoalanine [cytosol] + aspartate [mitochondria] <-> 3-sulfinoalanine [mitochondria] + aspartate [cytosol] | several | - | SLC25A13 or SLC25A12 | -
MAR03864 | 3-sulfinoalanine [mitochondria] + glutamate [cytosol] + H+ [inner mitochondria] -> 3-sulfinoalanine [cytosol] + glutamate [mitochondria] + H+ [mitochondria] | several | - | SLC25A13 or SLC25A12 | - Closed in the default model.
MAR05447 | aspartate [extracellular] + H+ [extracellular] + K+ [cytosol] + 3 Na+ [extracellular] -> aspartate [cytosol] + H+ [cytosol] + K+ [extracellular] + 3 Na+ [cytosol] | several | - | SLC1A3 or SLC1A6 or SLC1A1 or SLC1A2 or SLC1A7 | 14530974 Closed in the default model.
Aspartate Intake by System Asct-1 Transporter | aspartate [extracellular] + Na+ [extracellular] + proline [cytosol] -> aspartate [cytosol] + Na+ [cytosol] + proline [extracellular] | several | - | SLC1A4 | 14502423, 11824937 Closed in the default model.
MAR05122 | glutamate [cytosol] + H+ [cytosol] -> glutamate [mitochondria] + H+ [mitochondria] | several | - | SLC25A22 or SLC25A18 | 14598172, 8132483
MAR08888 | glutamate [cytosol] <-> glutamate [endoplasmic reticulum] | several | - | - | -
Orotate-Glutamate Antiport | glutamate [cytosol] + orotate [extracellular] <-> glutamate [extracellular] + orotate [cytosol] | several | 3.1.1.31 | SLC22A7 | -
Glutamate Intake by System Asct-1 Transporter | glutamate [extracellular] + Na+ [extracellular] + proline [cytosol] -> glutamate [cytosol] + Na+ [cytosol] + proline [extracellular] | several | - | SLC1A4 | 14502423, 11824937 Closed in the default model.
Glutamate Transport by B0At3 | chloride [extracellular] + glutamate [extracellular] + Na+ [extracellular] -> chloride [cytosol] + glutamate [cytosol] + Na+ [cytosol] | several | - | CLTRN and SLC6A18 | - Closed in the default model.
MAR04875 | orotate [cytosol] -> orotate [extracellular] | several | - | - | 7419607 Closed in the default model.
Orotate Transporter | H+ [extracellular] + orotate [extracellular] -> H+ [cytosol] + orotate [cytosol] | several | - | - | 21749716 Closed in the default model.
MAR05126 | proline [mitochondria] + H+ [inner mitochondria] -> H+ [mitochondria] + proline [cytosol] | several | - | - | - Closed in the default model.
MAR05125 | proline [cytosol] + H+ [inner mitochondria] -> H+ [mitochondria] + proline [mitochondria] | several | - | - | 11004451 Closed in the default model.
Transport of L-Proline   via Proton Symport, Reversible, Lysosomal | H+ [lysosome] + proline [lysosome] <-> H+ [cytosol] + proline [cytosol] | several | 1.14.11.2 | SLC36A1 | 11390972, 11959859
Transport of L-Proline, Mitochondrial | proline [cytosol] -> proline [mitochondria] | several | 1.5.99.8 | - | - Closed in the default model.
Hydrolysis of Glycylproline | H2O + L-Prolinylglycine <-> glycine + proline | cytosol | - | PEPD | 15552267
MAR07737 | ATP [cytosol] + 3 glycine [cytosol] + H2O [cytosol] -> ADP [cytosol] + 3 glycine [extracellular] + H+ [cytosol] + Pi [cytosol] | several | - | SLC32A1 | - Closed in the default model.
MAR05124 | glycine [cytosol] <-> glycine [mitochondria] | several | - | SLC25A38 | 27476175
MAR03848 | glycine [cytosol] <-> glycine [peroxisome] | several | - | - | -
Transport of Glycine   via Proton Symport, Reversible, Lysosomal | glycine [lysosome] + H+ [lysosome] <-> glycine [cytosol] + H+ [cytosol] | several | 2.7.1.31 | SLC36A1 | 11390972, 11959859
Secretion of Glycine  via Secretory Vesicle (ATP Driven) | ATP [cytosol] + glycine [cytosol] + H2O [cytosol] -> ADP [cytosol] + glycine [extracellular] + H+ [cytosol] + Pi [cytosol] | several | - | SLC32A1 | 12750892, 15383652 Closed in the default model.
Hydrolysis of Glycylsarcosine for Uptake | H2O + Glycylsarcosine <-> glycine + sarcosine | cytosol | - | TPP1 | 6746633, 4778946, 7171621, 3293467
Hydrolysis of Prolylglycine | H2O + Glycylproline <-> glycine + proline | cytosol | - | PEPD | 14580160, 2317925, 18340504
MAR04982 | sarcosine [cytosol] <-> sarcosine [extracellular] | several | - | - | 11004451, 4684694, 5096515, 7388024
MAR08731 | sarcosine [cytosol] <-> sarcosine [mitochondria] | several | - | - | -
MAR03850 | sarcosine [cytosol] -> sarcosine [peroxisome] | several | - | - | - Closed in the default model.
MAR05794 | Na+ [extracellular] + threonine [extracellular] + valine [cytosol] -> Na+ [cytosol] + threonine [cytosol] + valine [extracellular] | several | - | SLC7A6 | 14770309, 14770310
MAR05117 | threonine [cytosol] -> threonine [mitochondria] | several | - | - | 911815, 12930836, 16288981 Closed in the default model.
MAR05529 | tryptophan [cytosol] + valine [extracellular] -> tryptophan [extracellular] + valine [cytosol] | several | - | SLC7A5 or ABCA1 | 14770309, 14770310 Closed in the default model.
MAR05668 | Na+ [extracellular] + tryptophan [extracellular] + tyrosine [cytosol] -> Na+ [cytosol] + tryptophan [cytosol] + tyrosine [extracellular] | several | - | SLC7A6 or SLC7A5 | 14770309, 14770310 Closed in the default model.
MAR05697 | Na+ [extracellular] + tryptophan [cytosol] + tyrosine [extracellular] -> Na+ [cytosol] + tryptophan [extracellular] + tyrosine [cytosol] | several | - | SLC7A6 | 14770309, 14770310
Transport of L-Tryptophan by Atb0 Transporter | chloride [extracellular] + 2 Na+ [extracellular] + tryptophan [extracellular] -> chloride [cytosol] + 2 Na+ [cytosol] + tryptophan [cytosol] | several | - | SLC6A14 | 18195088 Closed in the default model.
MAR05772 | Na+ [extracellular] + tryptophan [cytosol] + valine [extracellular] -> Na+ [cytosol] + tryptophan [extracellular] + valine [cytosol] | several | - | SLC7A6 | 14770309, 14770310
Transport of 3-Hydroxy-L-Kynurenine | tryptophan [cytosol] + 3-hydroxy-L-kynurenine [extracellular] <-> 3-hydroxy-L-kynurenine [cytosol] + tryptophan [extracellular] | several | - | SLC7A5 | -
Tyrptophan Transport by B0At3 | chloride [extracellular] + Na+ [extracellular] + tryptophan [extracellular] -> chloride [cytosol] + Na+ [cytosol] + tryptophan [cytosol] | several | - | CLTRN and SLC6A18 | - Closed in the default model.
MAR05919 | lysine [extracellular] + valine [cytosol] -> lysine [cytosol] + valine [extracellular] | several | - | SLC7A9 and SLC7A6 and SLC3A1 | 14770309, 14770310
MAR05774 | Na+ [extracellular] + tyrosine [cytosol] + valine [extracellular] -> Na+ [cytosol] + tyrosine [extracellular] + valine [cytosol] | several | - | SLC7A6 | 14770309, 14770310
Transport of L-Tyrosine by Atb0 Transporter | chloride [extracellular] + 2 Na+ [extracellular] + tyrosine [extracellular] -> chloride [cytosol] + 2 Na+ [cytosol] + tyrosine [cytosol] | several | - | SLC6A14 | 18195088 Closed in the default model.
MAR05946 | ornithine [extracellular] + tyrosine [cytosol] -> ornithine [cytosol] + tyrosine [extracellular] | several | - | SLC7A9 and SLC7A6 and SLC3A1 | 14770309, 14770310
Tyrosine Transport by B0At3 | chloride [extracellular] + Na+ [extracellular] + tyrosine [extracellular] -> chloride [cytosol] + Na+ [cytosol] + tyrosine [cytosol] | several | - | CLTRN and SLC6A18 | - Closed in the default model.
MAR05099 | tyrosine [cytosol] + H+ [inner mitochondria] -> H+ [mitochondria] + tyrosine [mitochondria] | several | - | - | 12930836, 16288981, 911815, 10049700, 10574970, 11389679, 11557028, 11564694, 12824232, 14574404
Vesicular Transport | tyrosine [cytosol] -> tyrosine [mitochondria] | several | - | - | 10049700, 10574970, 11389679, 11557028, 11564694, 12824232, 12930836, 14574404, 16288981, 911815 Closed in the default model.
MAR05951 | ornithine [extracellular] + valine [cytosol] -> ornithine [cytosol] + valine [extracellular] | several | - | SLC7A9 and SLC7A6 and SLC3A1 | 14770309, 14770310
MAR09598 | chloride [extracellular] + 2 Na+ [extracellular] + valine [extracellular] -> chloride [cytosol] + 2 Na+ [cytosol] + valine [cytosol] | several | - | SLC6A9 or SLC6A14 | - Closed in the default model.
MAR05967 | histidine [extracellular] + valine [cytosol] -> histidine [cytosol] + valine [extracellular] | several | - | SLC7A9 and SLC7A6 and SLC3A1 | 14770309, 14770310
Valine Transport by B0At3 | chloride [extracellular] + Na+ [extracellular] + valine [extracellular] -> chloride [cytosol] + Na+ [cytosol] + valine [cytosol] | several | - | CLTRN and SLC6A18 | - Closed in the default model.
MAR05118 | valine [cytosol] + H+ [inner mitochondria] -> H+ [mitochondria] + valine [mitochondria] | several | - | - | - Closed in the default model.
Valine Reversible Mitochondrial Transport | valine [cytosol] -> valine [mitochondria] | several | - | - | 11004451 Closed in the default model.
MAR05795 | homoserine [cytosol] + Na+ [extracellular] + threonine [extracellular] -> homoserine [extracellular] + Na+ [cytosol] + threonine [cytosol] | several | - | SLC7A6 | 14770309, 14770310
Transport of L-Threonine by Atb0 Transporter | chloride [extracellular] + 2 Na+ [extracellular] + threonine [extracellular] -> chloride [cytosol] + 2 Na+ [cytosol] + threonine [cytosol] | several | - | SLC6A14 | 18195088 Closed in the default model.
MAR05945 | ornithine [extracellular] + phenylalanine [cytosol] -> ornithine [cytosol] + phenylalanine [extracellular] | several | - | SLC7A9 and SLC7A6 and SLC3A1 | 14770309, 14770310
MAR05947 | cysteine [cytosol] + ornithine [extracellular] -> cysteine [extracellular] + ornithine [cytosol] | several | - | SLC7A9 and SLC7A6 and SLC3A1 | 14770309, 14770310
MAR05948 | leucine [cytosol] + ornithine [extracellular] -> leucine [extracellular] + ornithine [cytosol] | several | - | SLC7A9 and SLC7A6 and SLC3A1 | 14770309, 14770310
MAR05950 | asparagine [cytosol] + ornithine [extracellular] -> asparagine [extracellular] + ornithine [cytosol] | several | - | SLC7A9 and SLC7A6 and SLC3A1 | 14770309, 14770310
MAR05953 | homoserine [cytosol] + ornithine [extracellular] -> homoserine [extracellular] + ornithine [cytosol] | several | - | SLC7A9 and SLC7A6 and SLC3A1 | 14770309, 14770310
MAR05954 | isoleucine [cytosol] + ornithine [extracellular] -> isoleucine [extracellular] + ornithine [cytosol] | several | - | SLC7A9 and SLC7A6 and SLC3A1 | 14770309, 14770310
MAR05115 | phenylalanine [cytosol] + H+ [inner mitochondria] -> H+ [mitochondria] + phenylalanine [mitochondria] | several | - | - | -
MAR05116 | phenylalanine [mitochondria] + H+ [inner mitochondria] -> H+ [mitochondria] + phenylalanine [cytosol] | several | - | - | - Closed in the default model.
MAR05112 | methionine [cytosol] -> methionine [mitochondria] | several | - | - | 911815, 12930836, 16288981 Closed in the default model.
MAR05916 | leucine [cytosol] + lysine [extracellular] -> leucine [extracellular] + lysine [cytosol] | several | - | SLC7A9 and SLC7A6 and SLC3A1 | 14770309, 14770310
MAR05109 | leucine [cytosol] + H+ [inner mitochondria] -> H+ [mitochondria] + leucine [mitochondria] | several | - | - | - Closed in the default model.
Transport of L-Leucine, Mitochondrial | leucine [cytosol] -> leucine [mitochondria] | several | 1.1.1.28 | - | 11004451 Closed in the default model.
Transport of 3, 4-Dihydroxy-L-Phenylalanine by Lat1 in Association with 4F2Hc, Across the Apical Surface of the Membranes | L-dopa [extracellular] + leucine [cytosol] -> L-dopa [cytosol] + leucine [extracellular] | several | - | SLC7A5 and SLC3A2 | 19035290, 12634921, 11901210
MAR08081 | L-dopa [cytosol] <-> L-dopa [extracellular] | several | - | SLC16A10 | -
Transport of L-Cystine in Exchange of L-Leucine by B0, +At Transporter | cystine [extracellular] + leucine [cytosol] -> cystine [cytosol] + leucine [extracellular] | several | - | SLC7A9 and SLC3A1 | 10958334, 19184091, 18195088, 11546643 Closed in the default model.
Transport of L-Kynurenine | leucine [cytosol] + kynurenine [extracellular] -> kynurenine [cytosol] + leucine [extracellular] | several | 5.1.3.1 | SLC43A1 | - Closed in the default model.
MAR06321 | H+ [cytosol] + lysine [mitochondria] -> H+ [mitochondria] + lysine [cytosol] | several | - | SLC25A15 or SLC25A2 | 14598172, 8132483 Closed in the default model.
MAR05918 | asparagine [cytosol] + lysine [extracellular] -> asparagine [extracellular] + lysine [cytosol] | several | - | SLC7A9 and SLC7A6 and SLC3A1 | 14770309, 14770310
MAR05921 | homoserine [cytosol] + lysine [extracellular] -> homoserine [extracellular] + lysine [cytosol] | several | - | SLC7A9 and SLC7A6 and SLC3A1 | 14770309, 14770310
MAR08917 | lysine [extracellular] + Na+ [extracellular] -> lysine [cytosol] + Na+ [cytosol] | several | - | SLC22A5 or SLC6A14 | - Closed in the default model.
MAR09596 | chloride [extracellular] + lysine [extracellular] + 2 Na+ [extracellular] -> chloride [cytosol] + lysine [cytosol] + 2 Na+ [cytosol] | several | - | SLC6A9 or SLC6A14 | - Closed in the default model.
MAR05970 | histidine [extracellular] + isoleucine [cytosol] -> histidine [cytosol] + isoleucine [extracellular] | several | - | SLC7A9 and SLC7A6 and SLC3A1 | 14770309, 14770310
MAR05107 | isoleucine [cytosol] + H+ [inner mitochondria] -> H+ [mitochondria] + isoleucine [mitochondria] | several | - | - | - Closed in the default model.
Transport of Isoleucine, Mitochondrial | isoleucine [cytosol] -> isoleucine [mitochondria] | several | 1.1.1.42 | - | 11004451 Closed in the default model.
MAR05969 | histidine [extracellular] + homoserine [cytosol] -> histidine [cytosol] + homoserine [extracellular] | several | - | SLC7A9 and SLC7A6 and SLC3A1 | 14770309, 14770310
MAR06384 | H+ [cytosol] + histidine [extracellular] + Na+ [extracellular] -> H+ [extracellular] + histidine [cytosol] + Na+ [cytosol] | several | - | SLC38A5 or SLC38A2 or SLC6A14 | 12845534 Closed in the default model.
MAR09593 | chloride [extracellular] + histidine [extracellular] + 2 Na+ [extracellular] -> chloride [cytosol] + histidine [cytosol] + 2 Na+ [cytosol] | several | - | SLC6A9 or SLC6A14 | - Closed in the default model.
MAR05121 | cysteine [cytosol] -> cysteine [mitochondria] | several | - | - | 911815, 12930836, 16288981
MAR05101 | glutamine [cytosol] + H+ [inner mitochondria] -> glutamine [mitochondria] + H+ [mitochondria] | several | - | - | 11004451, 2015813
MAR05102 | glutamine [mitochondria] + H+ [inner mitochondria] -> glutamine [cytosol] + H+ [mitochondria] | several | - | - | - Closed in the default model.
L-Glutamine Transport via Electroneutral Transporter | glutamine [cytosol] -> glutamine [mitochondria] | several | - | - | - Closed in the default model.
MAR05096 | asparagine [cytosol] -> asparagine [mitochondria] | several | - | - | 11452978 Closed in the default model.
Diffusion of Putriscine into the Endothelial Cells | putrescine [extracellular] -> putrescine [cytosol] | several | - | - | 9505881, 11564949 Closed in the default model.
MAR04959 | putrescine [cytosol] -> putrescine [mitochondria] | several | - | - | 1526979 Closed in the default model.
MAR05113 | alanine [cytosol] -> alanine [mitochondria] | several | - | SFXN1 | 30442778
MAR04790 | alanine [cytosol] -> alanine [peroxisome] | several | - | - | - Closed in the default model.
L-Alanine Reversible Transport via Proton Symport, Lysosomal | alanine [lysosome] + H+ [lysosome] <-> alanine [cytosol] + H+ [cytosol] | several | - | SLC36A1 | 11390972, 11959859
Transport of L-Cystine in Exchange of L-Alanine by B0, +At Transporter | alanine [cytosol] + cystine [extracellular] -> alanine [extracellular] + cystine [cytosol] | several | - | SLC7A9 and SLC3A1 | 10958334, 19184091, 18195088, 11546643 Closed in the default model.
Transport of L-Oh-Proline by the Apical Imino Amino Acid Transporters in Kidney And Intestine | chloride [extracellular] + 2 Na+ [extracellular] + trans-4-hydroxy-L-proline [extracellular] -> chloride [cytosol] + 2 Na+ [cytosol] + trans-4-hydroxy-L-proline [cytosol] | several | - | CLTRN and SLC6A20 | 19657969, 15632147, 18195088, 18400692, 19184091
Transport of Trans-4-Hydroxy-L-Proline | trans-4-hydroxy-L-proline [extracellular] -> trans-4-hydroxy-L-proline [mitochondria] | several | - | - | - Closed in the default model.
MAR09601 | beta-alanine [extracellular] + chloride [extracellular] + 2 Na+ [extracellular] -> beta-alanine [cytosol] + chloride [cytosol] + 2 Na+ [cytosol] | several | - | SLC6A6 or SLC6A9 or SLC6A14 | - Closed in the default model.
MAR07736 | ATP [cytosol] + 3 beta-alanine [cytosol] + H2O [cytosol] -> ADP [cytosol] + 3 beta-alanine [extracellular] + H+ [cytosol] + Pi [cytosol] | several | - | SLC32A1 | -
MAR04952 | beta-alanine [extracellular] -> beta-alanine [cytosol] | several | - | - | 10721894, 11787643, 12269802, 12504794, 16955229, 17401668, 18599538, 3132542, 487087, 551321, 6418146, 7731061, 8010975, 8382624, 8654117, 8899554, 911815, 917262 Closed in the default model.
MAR04953 | beta-alanine [cytosol] -> beta-alanine [mitochondria] | several | - | - | 10721894, 11787643, 12269802, 12504794, 16955229, 17401668, 18599538, 3132542, 487087, 551321, 6418146, 7731061, 8010975, 8382624, 8654117, 8899554, 911815, 917262 Closed in the default model.

Subsystem: Transport reactions